blankName (saracardoso/Metabolic_Models): Transport reactions (part 13 of 21)
Organism: Homo sapiens
4034 reactions and 586 genes.

2353. MAR08947, EC 6.2.1.-
   Na+ [extracellular] + nervonic acid [extracellular] -> Na+ [cytosol] + nervonic acid [cytosol]
   Genes: SLC27A6 or SLC27A1 or SLC27A3 or SLC27A4

2354. Transport of 15-Tetracosenoate, Diffusion (MAR11581)
   ATP [cytosol] + H2O [cytosol] + nervonic acid [extracellular] -> ADP [cytosol] + H+ [cytosol] + nervonic acid [cytosol] + Pi [cytosol]
   Genes: SLC27A5 or SLC27A6 or SLC27A1 or SLC27A2 or SLC27A3 or SLC27A4
   Evidence: PMID 16868315, 17901542, 16357361, 17495600 Closed in the default model.

2355. MAR09785
   nonadecylic acid [lysosome] -> nonadecylic acid [cytosol]

2356. MAR00281
   ATP [cytosol] + H2O [cytosol] + nonadecylic acid [cytosol] -> ADP [cytosol] + H+ [cytosol] + nonadecylic acid [extracellular] + Pi [cytosol]
   Genes: ABCA1

2357. MAR00278
   nonadecylic acid [extracellular] -> nonadecylic acid [cytosol]
   Genes: SLC27A6 or FABP3 or SLC27A1 or CD36 or SLC27A3 or FABP2 or FABP1 or FABP7 or FABP5 or SLC27A4 or FABP6 or FABP4 or FABP12 or FABP9

2358. MAR09786
   oleate [lysosome] -> oleate [cytosol]

2359. MAR00265
   ATP [cytosol] + H2O [cytosol] + oleate [cytosol] -> ADP [cytosol] + H+ [cytosol] + oleate [extracellular] + Pi [cytosol]
   Genes: ABCA1
   Evidence: PMID 16858612

2360. MAR00262
   oleate [extracellular] -> oleate [cytosol]
   Genes: SLC27A6 or FABP3 or SLC27A1 or CD36 or SLC27A3 or FABP2 or FABP1 or FABP7 or FABP5 or SLC27A4 or FABP6 or FABP4 or FABP12 or FABP9
   Evidence: PMID 12883891, 12856180, 11023036, 1554704, 18021224, 4553030, 793184, 8725559, 8781017, 12739169 Closed in the default model.

2361. MAR08940, EC 6.2.1.-
   Na+ [extracellular] + oleate [extracellular] -> Na+ [cytosol] + oleate [cytosol]
   Genes: SLC27A6 or SLC27A1 or SLC27A3 or SLC27A4

2362. Uptake of Octadecenoate (MAR07156)
   ATP [cytosol] + CoA [cytosol] + oleate [extracellular] -> AMP [cytosol] + oleoyl-CoA [cytosol] + PPi [cytosol]
   Genes: SLC27A4
   Evidence: PMID 10518211, 20086080, 12856180, 26635907

2363. Fatty Acid Intracellular Transport (MAR01562)
   oleoyl-CoA [cytosol] <-> oleoyl-CoA [peroxisome]

2364. Postulated Transport Reaction (MAR02377), EC 2.3.1.86
   oleoyl-CoA [cytosol] -> oleoyl-CoA [mitochondria] Closed in the default model.

2365. MAR09787
   omega-3-arachidonic acid [lysosome] -> omega-3-arachidonic acid [cytosol]

2366. MAR00359
   ATP [cytosol] + H2O [cytosol] + omega-3-arachidonic acid [cytosol] -> ADP [cytosol] + H+ [cytosol] + omega-3-arachidonic acid [extracellular] + Pi [cytosol]
   Genes: ABCA1

2367. MAR00356
   omega-3-arachidonic acid [extracellular] -> omega-3-arachidonic acid [cytosol]
   Genes: SLC27A6 or FABP3 or SLC27A1 or CD36 or SLC27A3 or FABP2 or FABP1 or FABP7 or FABP5 or SLC27A4 or FABP6 or FABP4 or FABP12 or FABP9

2368. MAR09788
   palmitate [lysosome] -> palmitate [cytosol]

2369. MAR09789
   palmitolate [lysosome] -> palmitolate [cytosol]

2370. MAR09790
   pentadecylic acid [lysosome] -> pentadecylic acid [cytosol]

2371. MAR00215
   ATP [cytosol] + H2O [cytosol] + pentadecylic acid [cytosol] -> ADP [cytosol] + H+ [cytosol] + pentadecylic acid [extracellular] + Pi [cytosol]
   Genes: ABCA1

2372. MAR00212
   pentadecylic acid [extracellular] -> pentadecylic acid [cytosol]
   Genes: SLC27A6 or FABP3 or SLC27A1 or CD36 or SLC27A3 or FABP2 or FABP1 or FABP7 or FABP5 or SLC27A4 or FABP6 or FABP4 or FABP12 or FABP9

2373. MAR09791
   physeteric acid [lysosome] -> physeteric acid [cytosol]

2374. MAR00211
   ATP [cytosol] + H2O [cytosol] + physeteric acid [cytosol] -> ADP [cytosol] + H+ [cytosol] + physeteric acid [extracellular] + Pi [cytosol]
   Genes: ABCA1

2375. MAR00208
   physeteric acid [extracellular] -> physeteric acid [cytosol]
   Genes: SLC27A6 or FABP3 or SLC27A1 or CD36 or SLC27A3 or FABP2 or FABP1 or FABP7 or FABP5 or SLC27A4 or FABP6 or FABP4 or FABP12 or FABP9

2376. MAR09792
   stearate [lysosome] -> stearate [cytosol]

2377. MAR00253
   ATP [cytosol] + H2O [cytosol] + stearate [cytosol] -> ADP [cytosol] + H+ [cytosol] + Pi [cytosol] + stearate [extracellular]
   Genes: ABCA1
   Evidence: PMID 16858612

2378. MAR00248
   stearate [extracellular] -> stearate [cytosol]
   Genes: SLC27A6 or FABP3 or SLC27A1 or CD36 or SLC27A3 or FABP2 or FABP1 or FABP7 or FABP5 or SLC27A4 or FABP6 or FABP4 or FABP12 or FABP9
   Evidence: PMID 12883891, 12856180, 11023036, 1554704, 18021224, 4553030, 793184, 8725559, 8781017, 12739169 Closed in the default model.

2379. MAR08941, EC 6.2.1.-
   Na+ [extracellular] + stearate [extracellular] -> Na+ [cytosol] + stearate [cytosol]
   Genes: SLC27A6 or SLC27A1 or SLC27A3 or SLC27A4

2380. Uptake of Octadecanoate (N-C18:0) (MAR08983)
   ATP [cytosol] + CoA [cytosol] + stearate [extracellular] -> AMP [cytosol] + PPi [cytosol] + stearoyl-CoA [cytosol]
   Evidence: PMID 10518211, 20086080, 12856180, 26635907 Closed in the default model.

2381. Fatty Acid Intracellular Transport (MAR01719), EC 2.4.99.7
   stearoyl-CoA [cytosol] <-> stearoyl-CoA [peroxisome]

2382. Transport of Stearoyl Coenzyme A from Cytosol to Peroxisomes (MAR06812)
   ATP [cytosol] + H2O [cytosol] + stearoyl-CoA [cytosol] -> ADP [cytosol] + H+ [cytosol] + Pi [cytosol] + stearoyl-CoA [peroxisome]
   Genes: ABCD1

2383. MAR09793
   stearidonic acid [lysosome] -> stearidonic acid [cytosol]
   Genes: SLC27A5

2384. MAR00355
   ATP [cytosol] + H2O [cytosol] + stearidonic acid [cytosol] -> ADP [cytosol] + H+ [cytosol] + Pi [cytosol] + stearidonic acid [extracellular]
   Genes: ABCA1

2385. MAR00352
   stearidonic acid [extracellular] -> stearidonic acid [cytosol]
   Genes: SLC27A6 or FABP3 or SLC27A1 or CD36 or SLC27A3 or FABP2 or FABP1 or FABP7 or FABP5 or SLC27A4 or FABP6 or FABP4 or FABP12 or FABP9

2386. MAR09794
   tricosanoic acid [lysosome] -> tricosanoic acid [cytosol]

2387. MAR00329
   ATP [cytosol] + H2O [cytosol] + tricosanoic acid [cytosol] -> ADP [cytosol] + H+ [cytosol] + Pi [cytosol] + tricosanoic acid [extracellular]
   Genes: ABCA1

2388. MAR00326
   tricosanoic acid [extracellular] -> tricosanoic acid [cytosol]
   Genes: SLC27A6 or FABP3 or SLC27A1 or CD36 or SLC27A3 or FABP2 or FABP1 or FABP7 or FABP5 or SLC27A4 or FABP6 or FABP4 or FABP12 or FABP9

2389. MAR09795
   tridecylic acid [lysosome] -> tridecylic acid [cytosol]

2390. MAR00194
   ATP [cytosol] + H2O [cytosol] + tridecylic acid [cytosol] -> ADP [cytosol] + H+ [cytosol] + Pi [cytosol] + tridecylic acid [extracellular]
   Genes: ABCA1

2391. MAR00191
   tridecylic acid [extracellular] -> tridecylic acid [cytosol]
   Genes: SLC27A6 or FABP3 or SLC27A1 or CD36 or SLC27A3 or FABP2 or FABP1 or FABP7 or FABP5 or SLC27A4 or FABP6 or FABP4 or FABP12 or FABP9

2392. MAR09796
   ximenic acid [lysosome] -> ximenic acid [cytosol]

2393. MAR00347
   ATP [cytosol] + H2O [cytosol] + ximenic acid [cytosol] -> ADP [cytosol] + H+ [cytosol] + Pi [cytosol] + ximenic acid [extracellular]
   Genes: ABCA1

2394. MAR00344
   ximenic acid [extracellular] -> ximenic acid [cytosol]
   Genes: SLC27A6 or FABP3 or SLC27A1 or CD36 or SLC27A3 or FABP2 or FABP1 or FABP7 or FABP5 or SLC27A4 or FABP6 or FABP4 or FABP12 or FABP9

2395. MAR00731
   ceramide pool [cytosol] -> ceramide pool [Golgi apparatus]
   Genes: CERT1 Closed in the default model.

2396. MAR00732
   CoA [cytosol] <-> CoA [Golgi apparatus]

2397. MAR00918
   UDP-galactose [cytosol] + UMP [Golgi apparatus] <-> UDP-galactose [Golgi apparatus] + UMP [cytosol]
   Genes: SLC35A3 or SLC35D2 or SLC35B4 or SLC35D2-HSD17B3

2398. MAR07715
   UMP [cytosol] <-> UMP [lysosome]

2399. MAR07204
   UDP-glucuronate [cytosol] + UMP [Golgi apparatus] <-> UDP-glucuronate [Golgi apparatus] + UMP [cytosol]

2400. MAR07433
   UDP-N-acetyl-D-galactosamine [cytosol] + UMP [Golgi apparatus] <-> UDP-N-acetyl-D-galactosamine [Golgi apparatus] + UMP [cytosol]
   Genes: SLC35A2

2401. MAR07434
   UDP-N-acetylglucosamine [cytosol] + UMP [Golgi apparatus] <-> UDP-N-acetylglucosamine [Golgi apparatus] + UMP [cytosol]
   Genes: SLC35D2 or SLC35D2-HSD17B3

2402. MAR04879
   UDP-glucose [cytosol] + UMP [endoplasmic reticulum] <-> UDP-glucose [endoplasmic reticulum] + UMP [cytosol]
   Evidence: PMID 9759482

2403. MAR04880
   UDP-glucuronate [cytosol] + UMP [endoplasmic reticulum] <-> UDP-glucuronate [endoplasmic reticulum] + UMP [cytosol]
   Genes: SLC35D1
   Evidence: PMID 9759482

2404. MAR08859
   UMP [cytosol] -> UMP [endoplasmic reticulum] Closed in the default model.

2405. MAR04881
   UDP-N-acetylglucosamine [cytosol] + UMP [endoplasmic reticulum] -> UDP-N-acetylglucosamine [endoplasmic reticulum] + UMP [cytosol]
   Genes: SLC35D2 or SLC35D2-HSD17B3
   Evidence: PMID 12759756, 17466261, 9759482

2406. MAR06385
   UDP-galactose [cytosol] + UMP [endoplasmic reticulum] -> UDP-galactose [endoplasmic reticulum] + UMP [cytosol]
   Genes: SLC35A2
   Evidence: PMID 12759756

2407. MAR04892
   H2O [cytosol] <-> H2O [Golgi apparatus]

2408. MAR04955
   disialyl-T antigen [Golgi apparatus] -> disialyl-T antigen [cytosol] Closed in the default model.

2409. MAR07173
   disialyl-T antigen [cytosol] -> disialyl-T antigen [extracellular] Closed in the default model.

2410. MAR07201
   Xyl-L-Ser-[protein] [endoplasmic reticulum] -> Xyl-L-Ser-[protein] [Golgi apparatus]

2411. MAR07431
   [protein]-L-serine [cytosol] -> [protein]-L-serine [Golgi apparatus] Closed in the default model.

2412. MAR07437
   sialyl-Tn antigen [Golgi apparatus] -> sialyl-Tn antigen [cytosol] Closed in the default model.

2413. MAR07184
   sialyl-Tn antigen [cytosol] -> sialyl-Tn antigen [extracellular] Closed in the default model.

2414. MAR07693
   CMP [Golgi apparatus] + CMP-N-acetylneuraminate [cytosol] <-> CMP [cytosol] + CMP-N-acetylneuraminate [Golgi apparatus]
   Genes: SLC35A1

2415. MAR07740
   PAPS [cytosol] <-> PAPS [Golgi apparatus]
   Genes: SLC35B2

2416. MAR07743
   GDP [cytosol] + H+ [cytosol] <-> GDP [Golgi apparatus] + H+ [Golgi apparatus]
   Genes: KPNA6 or XPO7 or XPO6

2417. MAR07793
   H+ [cytosol] -> H+ [Golgi apparatus] Closed in the default model.

2418. MAR08084
   cGMP [cytosol] -> cGMP [Golgi apparatus] Closed in the default model.

2419. MAR08086
   cAMP [cytosol] -> cAMP [Golgi apparatus] Closed in the default model.

2420. MAR08146
   glucosylceramide pool [cytosol] -> glucosylceramide pool [Golgi apparatus]
   Genes: CERT1 Closed in the default model.

2421. MAR08153
   gal-glcnac-gal-globoside [cytosol] -> gal-glcnac-gal-globoside [Golgi apparatus] Closed in the default model.

2422. MAR08157
   sialyl(1,3)-sialyl(2,6)-galactosylgloboside [cytosol] <-> sialyl(1,3)-sialyl(2,6)-galactosylgloboside [Golgi apparatus]

2423. MAR08160
   sialyl(2,3)-sialyl(2,6)-galactosylgloboside [cytosol] <-> sialyl(2,3)-sialyl(2,6)-galactosylgloboside [Golgi apparatus]

2424. MAR08163
   disialylgalactosylgloboside [cytosol] <-> disialylgalactosylgloboside [Golgi apparatus]

2425. MAR08195
   beta-GalNAc-globoside [cytosol] -> beta-GalNAc-globoside [Golgi apparatus] Closed in the default model.

2426. MAR08199
   alpha-GalNAc-globoside [cytosol] <-> alpha-GalNAc-globoside [Golgi apparatus]

2427. MAR08205
   D-galactosyl-N-acylsphingosine [cytosol] -> D-galactosyl-N-acylsphingosine [Golgi apparatus] Closed in the default model.

2428. MAR08207
   sulfatide galactocerebroside [cytosol] -> sulfatide galactocerebroside [Golgi apparatus] Closed in the default model.

2429. MAR08213
   digalactosylceramidesulfate [cytosol] -> digalactosylceramidesulfate [Golgi apparatus] Closed in the default model.

2430. MAR08215
   digalactosylceramide [cytosol] -> digalactosylceramide [Golgi apparatus] Closed in the default model.

2431. MAR08222
   fucosyl-galactosylgloboside [cytosol] -> fucosyl-galactosylgloboside [Golgi apparatus] Closed in the default model.

2432. MAR08230
   9-O-acetylated-GD3 [cytosol] <-> 9-O-acetylated-GD3 [Golgi apparatus]

2433. MAR08232
   9-O-acetylated-GT3 [cytosol] <-> 9-O-acetylated-GT3 [Golgi apparatus]

2434. MAR08241
   SM pool [cytosol] -> SM pool [Golgi apparatus] Closed in the default model.

2435. Vesicle Transport of Sphingomyelin from Golgi to Extracellular (MAR12084)
   SM pool [Golgi apparatus] -> SM pool [extracellular] Closed in the default model.

2436. Endocytosis of Sphingomyelin (MAR12085)
   ATP [lysosome] + H2O [lysosome] + SM pool [extracellular] -> ADP [lysosome] + H+ [lysosome] + Pi [lysosome] + SM pool [lysosome] Closed in the default model.

2437. MAR08252
   galgalgalthcrm heparan sulfate [cytosol] -> galgalgalthcrm heparan sulfate [Golgi apparatus] Closed in the default model.

2438. MAR08265
   fucacgalfucgalacglcgalgluside heparan sulfate [cytosol] -> fucacgalfucgalacglcgalgluside heparan sulfate [Golgi apparatus] Closed in the default model.

2439. MAR08269
   fucgalfucgalacglcgalgluside heparan sulfate [cytosol] -> fucgalfucgalacglcgalgluside heparan sulfate [Golgi apparatus] Closed in the default model.

2440. MAR08272
   glycolipid [cytosol] -> glycolipid [Golgi apparatus] Closed in the default model.

2441. MAR08282
   galfuc12gal14acglcgalgluside heparan sulfate [cytosol] -> galfuc12gal14acglcgalgluside heparan sulfate [Golgi apparatus] Closed in the default model.

2442. MAR08289
   type III A glycolipid [cytosol] -> type III A glycolipid [Golgi apparatus] Closed in the default model.

2443. MAR08296
   type IIIAb [cytosol] -> type IIIAb [Golgi apparatus] Closed in the default model.

2444. MAR08299
   galfucgalacglcgal14acglcgalgluside heparan sulfate [cytosol] -> galfucgalacglcgal14acglcgalgluside heparan sulfate [Golgi apparatus] Closed in the default model.

2445. Blood Group Intracellular Transport (MAR01340), EC 3.2.1.23
   galfucgalacglcgal14acglcgalgluside heparan sulfate [Golgi apparatus] -> G00083 [cytosol] Closed in the default model.

2446. MAR09646
   G00083 [cytosol] -> G00083 [extracellular] Closed in the default model.

2447. MAR08303
   galgalfucfucgalacglcgalacglcgal14acglcgalgluside heparan sulfate [cytosol] -> galgalfucfucgalacglcgalacglcgal14acglcgalgluside heparan sulfate [Golgi apparatus] Closed in the default model.

2448. MAR08310
   fucfucfucgalacglc13galacglcgal14acglcgalgluside heparan sulfate [cytosol] <-> fucfucfucgalacglc13galacglcgal14acglcgalgluside heparan sulfate [Golgi apparatus]

2449. MAR08312
   fucfuc132galacglcgal14acglcgalgluside heparan sulfate [cytosol] -> fucfuc132galacglcgal14acglcgalgluside heparan sulfate [Golgi apparatus] Closed in the default model.

2450. MAR08314
   fucfucfucgalacglcgal14acglcgalgluside heparan sulfate [cytosol] -> fucfucfucgalacglcgal14acglcgalgluside heparan sulfate [Golgi apparatus] Closed in the default model.

2451. MAR08320
   IV3Neu5Ac,III4Fuc-Lc4Cer [cytosol] <-> IV3Neu5Ac,III4Fuc-Lc4Cer [Golgi apparatus]

2452. MAR08323
   lacto-N-fucopentaosyl-III-ceramide [cytosol] -> lacto-N-fucopentaosyl-III-ceramide [Golgi apparatus] Closed in the default model.

2453. MAR08328
   3,8-LD1 [cytosol] -> 3,8-LD1 [Golgi apparatus] Closed in the default model.

2454. MAR08335
   III3Fuc-nLc6Cer [cytosol] -> III3Fuc-nLc6Cer [Golgi apparatus] Closed in the default model.

2455. MAR08338
   VI3NeuAc-nLc6Cer [cytosol] <-> VI3NeuAc-nLc6Cer [Golgi apparatus]

2456. MAR08793
   PAP [Golgi apparatus] -> PAP [cytosol]

2457. MAR08834
   Pi [Golgi apparatus] -> Pi [cytosol]

2458. MAR08874
   IV3NeuAc,III3Fuc-nLc4Cer [cytosol] <-> IV3NeuAc,III3Fuc-nLc4Cer [Golgi apparatus]

2459. MAR08880
   GD1beta [cytosol] <-> GD1beta [Golgi apparatus]

2460. MAR08882
   GD1c [cytosol] -> GD1c [Golgi apparatus] Closed in the default model.

2461. MAR08895
   GP1calpha [cytosol] <-> GP1calpha [Golgi apparatus]

2462. MAR08897
   GP1c [cytosol] -> GP1c [Golgi apparatus] Closed in the default model.

2463. MAR08900
   GQ1balpha [cytosol] <-> GQ1balpha [Golgi apparatus]

2464. MAR08902
   GQ1b [cytosol] -> GQ1b [Golgi apparatus] Closed in the default model.

2465. MAR08904
   GT1a [cytosol] -> GT1a [Golgi apparatus] Closed in the default model.

2466. MAR08920
   mannose [Golgi apparatus] -> mannose [cytosol]

2467. MAR09665
   AMP [Golgi apparatus] -> AMP [cytosol] Closed in the default model.

2468. MAR09666
   phosphatidate-LD-PC pool [Golgi apparatus] -> phosphatidate-LD-PC pool [cytosol] Closed in the default model.

2469. phosphatidate-LD-PC pool transport(Cytosol to Mitochondria) (MAR10052)
   phosphatidate-LD-PC pool [cytosol] -> phosphatidate-LD-PC pool [mitochondria] Closed in the default model.

2470. MAR09667
   n5m2masn [Golgi apparatus] <-> n5m2masn [cytosol]

2471. MAR09648
   n5m2masn [cytosol] <-> n5m2masn [extracellular]

2472. MAR09668
   glcnac-alpha-1,4-core 2 [Golgi apparatus] -> glcnac-alpha-1,4-core 2 [cytosol] Closed in the default model.

2473. MAR09655
   glcnac-alpha-1,4-core 2 [cytosol] -> glcnac-alpha-1,4-core 2 [extracellular] Closed in the default model.

2474. MAR09669
   core 5 [Golgi apparatus] -> core 5 [cytosol] Closed in the default model.

2475. MAR09660
   core 5 [cytosol] -> core 5 [extracellular] Closed in the default model.

2476. MAR09670
   core 7 [Golgi apparatus] -> core 7 [cytosol] Closed in the default model.

2477. MAR09661
   core 7 [cytosol] -> core 7 [extracellular] Closed in the default model.

2478. MAR09671
   core 8 [Golgi apparatus] -> core 8 [cytosol] Closed in the default model.

2479. MAR09662
   core 8 [cytosol] -> core 8 [extracellular] Closed in the default model.

2480. MAR07182
   G00032 [Golgi apparatus] -> G00032 [extracellular]

2481. MAR07330
   G00022 [Golgi apparatus] -> G00022 [extracellular]

2482. MAR07307
   (alpha-D-mannosyl)8-beta-D-mannosyl-diacetylchitobiosyl-L-asparagine (protein) [endoplasmic reticulum] -> (alpha-D-mannosyl)8-beta-D-mannosyl-diacetylchitobiosyl-L-asparagine (protein) [Golgi apparatus] Closed in the default model.

2483. MAR01809
   5beta-cholestan-3alpha,7alpha,12alpha-triol [cytosol] <-> 5beta-cholestan-3alpha,7alpha,12alpha-triol [endoplasmic reticulum]

2484. MAR00730
   ceramide pool [cytosol] <-> ceramide pool [endoplasmic reticulum]
   Genes: VAPA or CERT1 or VAPB or CSNK1G2 or PPM1L or PRKD1
   Evidence: PMID 10856719

2485. MAR00768
   glucosylceramide pool [cytosol] -> glucosylceramide pool [endoplasmic reticulum]
   Genes: CERT1
   Evidence: PMID 10856719 Closed in the default model.

2486. MAR00771
   SM pool [cytosol] -> SM pool [endoplasmic reticulum] Closed in the default model.

2487. MAR00966
   5(S)-HETE [cytosol] -> 5(S)-HETE [endoplasmic reticulum] Closed in the default model.

2488. MAR01143
   5-oxo-6-trans-LTB4 [cytosol] <-> 5-oxo-6-trans-LTB4 [endoplasmic reticulum]

2489. MAR01189
   5-oxo-(6E)-12-epi-LTB4 [cytosol] <-> 5-oxo-(6E)-12-epi-LTB4 [endoplasmic reticulum]

2490. MAR01240
   10,11-dihydro-20-trihydroxy-LTB4 [endoplasmic reticulum] -> 10,11-dihydro-20-trihydroxy-LTB4 [cytosol] Closed in the default model.

2491. MAR01252
   20-CoA-20-oxo-LTB4 [cytosol] -> 20-CoA-20-oxo-LTB4 [endoplasmic reticulum] Closed in the default model.

2492. MAR01269
   10,11-dihydro-LTB4-CoA [cytosol] -> 10,11-dihydro-LTB4-CoA [endoplasmic reticulum] Closed in the default model.

2493. MAR01392, EC 1.14.99.1
   2 H+ [cytosol] + prostaglandin G1 [cytosol] -> H2O [endoplasmic reticulum] + prostaglandin H1 [cytosol]
   Genes: PTGS2 or PTGS1 Closed in the default model.

2494. MAR01937
   pregnenolone [cytosol] <-> pregnenolone [endoplasmic reticulum]

2495. MAR01998
   cortisol [cytosol] <-> cortisol [endoplasmic reticulum]

2496. MAR02039
   estrone [cytosol] <-> estrone [endoplasmic reticulum]

2497. MAR02066
   estrone-2,3-quinone [cytosol] <-> estrone-2,3-quinone [endoplasmic reticulum]

2498. MAR02081
   estrone-3,4-quinone [cytosol] <-> estrone-3,4-quinone [endoplasmic reticulum]

2499. MAR02092
   17beta-estradiol-3,4-quinone [cytosol] <-> 17beta-estradiol-3,4-quinone [endoplasmic reticulum]

2500. MAR02103
   17beta-estradiol-2,3-quinone [cytosol] <-> 17beta-estradiol-2,3-quinone [endoplasmic reticulum]

2501. MAR02554
   leukotriene B5 [cytosol] <-> leukotriene B5 [endoplasmic reticulum]

2502. MAR03953
   6-phospho-D-gluconate [cytosol] -> 6-phospho-D-gluconate [endoplasmic reticulum] Closed in the default model.

2503. MAR04846
   AMP [cytosol] + ATP [endoplasmic reticulum] <-> AMP [endoplasmic reticulum] + ATP [cytosol]
   Evidence: PMID 14598172, 18406340, 9759482

2504. MAR04856
   glucose-6-phosphate [cytosol] <-> glucose-6-phosphate [endoplasmic reticulum]
   Genes: GPI or SLC37A4
   Evidence: PMID 11879177, 12062448

2505. MAR04876
   ribose-5-phosphate [cytosol] <-> ribose-5-phosphate [endoplasmic reticulum]

2506. MAR04877
   ribulose-5-phosphate [cytosol] -> ribulose-5-phosphate [endoplasmic reticulum]
   Evidence: PMID 16756494 Closed in the default model.

2507. MAR04878
   UDP-glucose [cytosol] -> UDP-glucose [endoplasmic reticulum]
   Evidence: PMID 7050120 Closed in the default model.

2508. MAR04883
   H2O [cytosol] -> H2O [endoplasmic reticulum]
   Evidence: PMID 3888072, 4684694 Closed in the default model.

2509. MAR04894
   O2 [cytosol] <-> O2 [endoplasmic reticulum]

2510. MAR04906
   ADP [endoplasmic reticulum] + ATP [cytosol] -> ADP [cytosol] + ATP [endoplasmic reticulum]
   Genes: NME1-NME2 or NME3 or NME4 or NME5 or NME7 or AK9 or NME6 or NME1 or NME2
   Evidence: PMID 1459, 18406340, 8132483, 14598172

2511. MAR04913
   CoA [cytosol] -> CoA [endoplasmic reticulum]
   Evidence: PMID 14598172 Closed in the default model.

2512. MAR04917
   CO2 [cytosol] <-> CO2 [endoplasmic reticulum]
   Evidence: PMID 3888072, 911815

2513. MAR04941
   CMP [cytosol] <-> CMP [endoplasmic reticulum]
   Evidence: PMID 7325681

2514. MAR05012
   N-acetyl-D-mannosamine [endoplasmic reticulum] -> N-acetyl-D-mannosamine [extracellular] Closed in the default model.

2515. MAR05205
   apoA1 [cytosol] -> apoA1 [endoplasmic reticulum]
   Evidence: PMID 12006608 Closed in the default model.

2516. MAR05245
   VLDL [endoplasmic reticulum] -> VLDL [extracellular] Closed in the default model.

2517. MAR00006, EC 3.1.1.34, 3.1.1.23
   VLDL -> 10385 TAG-VLDL pool + VLDL remnant  (extracellular)
   Genes: MGLL or ABHD12 or SDC1 or HSPG2 or ABHD6 or LPL or GPIHBP1 Closed in the default model.

2518. MAR00007, EC 3.1.1.34
   H2O + TAG-VLDL pool -> 1,2-diacylglycerol-VLDL pool + fatty acid-VLDL pool  (extracellular)
   Genes: LPL Closed in the default model.

2519. MAR00008, EC 3.1.1.34
   1,2-diacylglycerol-VLDL pool + H2O -> 1-acylglycerol-VLDL pool + fatty acid-VLDL pool  (extracellular)
   Genes: LPL Closed in the default model.

2520. MAR00009
   1-acylglycerol-VLDL pool [extracellular] -> 1-acylglycerol-VLDL pool [cytosol]

2521. Triacylglycerol Transport (MAR01728), EC 3.1.6.2
   TAG-VLDL pool [extracellular] -> TAG-VLDL pool [cytosol] Closed in the default model.

2522. Export of Triglyceride (MAR07441)
   TAG-VLDL pool [cytosol] -> TAG-VLDL pool [extracellular] Closed in the default model.

2523. TAG-VLDL pool transport (Cytosol to Endoplasmic reticulum) (MAR10041)
   TAG-VLDL pool [cytosol] -> TAG-VLDL pool [endoplasmic reticulum] Closed in the default model.

2524. MAR05241
   VLDL remnant [extracellular] -> VLDL remnant [lysosome]
   Genes: LDLR

2525. MAR05342
   H+ [cytosol] + Pi [cytosol] -> H+ [endoplasmic reticulum] + Pi [endoplasmic reticulum]
   Genes: SLC17A7 or SLC17A3
   Evidence: PMID 8691743 Closed in the default model.

2526. MAR05347
   PPi [cytosol] <-> PPi [endoplasmic reticulum]
   Evidence: PMID 3031070, 6253473

2527. MAR05354
   CDP-choline [cytosol] -> CDP-choline [endoplasmic reticulum] Closed in the default model.

2528. MAR06386
   glucose-6-phosphate [cytosol] + Pi [endoplasmic reticulum] -> glucose-6-phosphate [endoplasmic reticulum] + Pi [cytosol]
   Genes: SLC37A4
   Evidence: PMID 12811562

2529. MAR06387
   Na+ [cytosol] + Pi [cytosol] -> Na+ [endoplasmic reticulum] + Pi [endoplasmic reticulum]
   Evidence: PMID 17466261 Closed in the default model.

2530. MAR06388
   Pi [endoplasmic reticulum] + PPi [cytosol] -> Pi [cytosol] + PPi [endoplasmic reticulum]
   Evidence: PMID 8691743 Closed in the default model.

2531. MAR06425
   alpha-tocotrienol [cytosol] -> alpha-tocotrienol [endoplasmic reticulum] Closed in the default model.

2532. MAR06430
   13-carboxy-alpha-tocotrienol [endoplasmic reticulum] -> 13-carboxy-alpha-tocotrienol [cytosol] Closed in the default model.

2533. MAR06431
   13-carboxy-alpha-tocotrienol [cytosol] -> 13-carboxy-alpha-tocotrienol [mitochondria]

2534. MAR06445
   13-carboxy-gamma-tocotrienol [endoplasmic reticulum] -> 13-carboxy-gamma-tocotrienol [cytosol] Closed in the default model.

2535. MAR06446
   13-carboxy-gamma-tocotrienol [cytosol] -> 13-carboxy-gamma-tocotrienol [mitochondria]

2536. MAR06463
   gamma-tocopherol [cytosol] -> gamma-tocopherol [endoplasmic reticulum] Closed in the default model.

2537. MAR06468
   13-carboxy-gamma-tocopherol [cytosol] -> 13-carboxy-gamma-tocopherol [endoplasmic reticulum] Closed in the default model.

2538. MAR06475
   alpha-tocopherol [cytosol] -> alpha-tocopherol [endoplasmic reticulum] Closed in the default model.

2539. MAR06480
   13-carboxy-alpha-tocopherol [endoplasmic reticulum] -> 13-carboxy-alpha-tocopherol [cytosol] Closed in the default model.

2540. MAR06481
   13-carboxy-alpha-tocopherol [cytosol] -> 13-carboxy-alpha-tocopherol [mitochondria]

2541. MAR07257
   dolichyl-phosphate [endoplasmic reticulum] -> dolichyl-phosphate [cytosol]

2542. MAR07262
   dolichol [cytosol] <-> dolichol [endoplasmic reticulum]

2543. MAR07272
   dolichyl-phosphate-D-mannose [cytosol] -> dolichyl-phosphate-D-mannose [endoplasmic reticulum]

2544. MAR07273
   G00006 [cytosol] -> G00006 [endoplasmic reticulum]

2545. MAR07766
   SAM [cytosol] -> SAM [endoplasmic reticulum] Closed in the default model.

2546. MAR07768
   SAH [cytosol] -> SAH [endoplasmic reticulum] Closed in the default model.

2547. MAR07772
   NAD+ [endoplasmic reticulum] -> NAD+ [cytosol] Closed in the default model.

2548. MAR07776
   NADH [cytosol] -> NADH [endoplasmic reticulum] Closed in the default model.

2549. MAR07778
   NADP+ [endoplasmic reticulum] -> NADP+ [cytosol]

2550. MAR07780
   NADPH [cytosol] -> NADPH [endoplasmic reticulum]

2551. MAR07789
   FADH2 [cytosol] -> FADH2 [endoplasmic reticulum]

2552. MAR07791
   FAD [endoplasmic reticulum] -> FAD [cytosol]

2553. MAR07929
   11-deoxycortisol [cytosol] <-> 11-deoxycortisol [endoplasmic reticulum]

2554. MAR07933
   11-deoxycorticosterone [cytosol] -> 11-deoxycorticosterone [endoplasmic reticulum] Closed in the default model.

2555. MAR07947
   pregnenolone sulfate [cytosol] <-> pregnenolone sulfate [endoplasmic reticulum]

2556. MAR07953
   dehydroepiandrosterone [cytosol] <-> dehydroepiandrosterone [endoplasmic reticulum]

2557. MAR07956
   testosterone [cytosol] -> testosterone [endoplasmic reticulum] Closed in the default model.

2558. MAR07960
   6beta-hydroxytestosterone [cytosol] -> 6beta-hydroxytestosterone [endoplasmic reticulum] Closed in the default model.

2559. MAR07963
   estrone-glucuronide [cytosol] -> estrone-glucuronide [endoplasmic reticulum] Closed in the default model.

2560. MAR07966
   androsterone-glucuronide [cytosol] <-> androsterone-glucuronide [endoplasmic reticulum]

2561. MAR07969
   estradiol-17beta [cytosol] <-> estradiol-17beta [endoplasmic reticulum]

2562. MAR07981
   etiocholan-3alpha-ol-17-one 3-glucuronide [cytosol] <-> etiocholan-3alpha-ol-17-one 3-glucuronide [endoplasmic reticulum]

2563. MAR07983
   estriol [cytosol] <-> estriol [endoplasmic reticulum]

2564. MAR07985
   16-glucuronide-estriol [cytosol] <-> 16-glucuronide-estriol [endoplasmic reticulum]

2565. MAR07988
   5-alpha-dihydrotestosterone [cytosol] -> 5-alpha-dihydrotestosterone [endoplasmic reticulum] Closed in the default model.

2566. MAR07989
   5alpha-dihydrotestosterone-glucuronide [cytosol] <-> 5alpha-dihydrotestosterone-glucuronide [endoplasmic reticulum]

2567. MAR08030
   N6,N6,N6-trimethyl-L-lysine [endoplasmic reticulum] -> N6,N6,N6-trimethyl-L-lysine [cytosol]

2568. Transport of N6, N6, N6-Trimethyl-L-Lysine, Diffusion (MAR10405)
   N6,N6,N6-trimethyl-L-lysine [cytosol] <-> N6,N6,N6-trimethyl-L-lysine [extracellular]

2569. MAR08058
   ebastine [cytosol] -> ebastine [endoplasmic reticulum] Closed in the default model.

2570. MAR08060
   hydroxylated-ebastine [cytosol] -> hydroxylated-ebastine [endoplasmic reticulum] Closed in the default model.

2571. MAR08234
   sphingosine-1-phosphate [cytosol] <-> sphingosine-1-phosphate [endoplasmic reticulum]

2572. MAR08236
   sphingosine [cytosol] <-> sphingosine [endoplasmic reticulum]

2573. MAR08239
   sphinganine-1-phosphate [cytosol] <-> sphinganine-1-phosphate [endoplasmic reticulum]

2574. MAR08347
   L-gulono-1,4-lactone [cytosol] -> L-gulono-1,4-lactone [endoplasmic reticulum] Closed in the default model.

2575. MAR08350
   D-glucurono-6,3-lactone [cytosol] -> D-glucurono-6,3-lactone [endoplasmic reticulum] Closed in the default model.

2576. MAR08351
   L-gulonate [endoplasmic reticulum] -> L-gulonate [cytosol]

2577. MAR08358
   acetaldehyde [cytosol] <-> acetaldehyde [endoplasmic reticulum]

2578. MAR08382
   glucosaminyl-acylphosphatidylinositol [cytosol] -> glucosaminyl-acylphosphatidylinositol [endoplasmic reticulum]

2579. MAR08594
   androsterone [cytosol] <-> androsterone [endoplasmic reticulum]

2580. MAR08715
   retinoyl-glucuronide [endoplasmic reticulum] -> retinoyl-glucuronide [cytosol]

2581. MAR08714
   retinoyl-glucuronide [cytosol] -> retinoyl-glucuronide [extracellular]

2582. MAR08716
   13-cis-retinoate [cytosol] -> 13-cis-retinoate [endoplasmic reticulum]

2583. MAR08719
   13-cis-retinoyl-glucuronide [endoplasmic reticulum] -> 13-cis-retinoyl-glucuronide [cytosol] Closed in the default model.

2584. MAR08718
   13-cis-retinoyl-glucuronide [cytosol] -> 13-cis-retinoyl-glucuronide [extracellular]

2585. MAR08851
   testosterone glucuronide [cytosol] <-> testosterone glucuronide [endoplasmic reticulum]

2586. MAR08855
   thromboxane A2 [cytosol] <-> thromboxane A2 [endoplasmic reticulum]

2587. MAR08906
   4-hydroxy-17beta-estradiol [cytosol] -> 4-hydroxy-17beta-estradiol [endoplasmic reticulum] Closed in the default model.

2588. MAR08919
   mannose [endoplasmic reticulum] -> mannose [cytosol]

2589. MAR09625
   1,2-diacylglycerol-LD-PE pool [endoplasmic reticulum] -> 1,2-diacylglycerol-LD-PE pool [cytosol]

2590. MAR09627
   LacCer pool [endoplasmic reticulum] <-> LacCer pool [cytosol]

2591. MAR09640
   LacCer pool [cytosol] <-> LacCer pool [extracellular]

2592. MAR08202
   LacCer pool [cytosol] <-> LacCer pool [lysosome]

2593. MAR08145
   LacCer pool [cytosol] <-> LacCer pool [Golgi apparatus]

2594. MAR09628
   GSSG [endoplasmic reticulum] <-> GSSG [cytosol]

2595. Oxidized Glutathione Irreversible Active Transport (Rbc) (MAR11312)
   ATP [cytosol] + GSSG [cytosol] + H2O [cytosol] -> ADP [cytosol] + GSSG [extracellular] + H+ [cytosol] + Pi [cytosol]
   Evidence: PMID 21749716 Closed in the default model.

2596. MAR09629
   gpi_sig [endoplasmic reticulum] <-> gpi_sig [cytosol]

2597. MAR09635
   gpi_sig [cytosol] <-> gpi_sig [extracellular]

2598. MAR09630
   m3gacpail_prot heparan sulfate [endoplasmic reticulum] -> m3gacpail_prot heparan sulfate [cytosol] Closed in the default model.

2599. MAR09658
   m3gacpail_prot heparan sulfate [cytosol] -> m3gacpail_prot heparan sulfate [extracellular] Closed in the default model.

2600. MAR09631
   mem2emgacpail_prot heparan sulfate [endoplasmic reticulum] <-> mem2emgacpail_prot heparan sulfate [cytosol]

2601. MAR09663
   mem2emgacpail_prot heparan sulfate [cytosol] <-> mem2emgacpail_prot heparan sulfate [extracellular]

2602. MAR09632
   dem2emgacpail_prot heparan sulfate [endoplasmic reticulum] <-> dem2emgacpail_prot heparan sulfate [cytosol]

2603. MAR09654
   dem2emgacpail_prot heparan sulfate [cytosol] <-> dem2emgacpail_prot heparan sulfate [extracellular]

2604. MAR09633
   dgpi_prot heparan sulfate [endoplasmic reticulum] <-> dgpi_prot heparan sulfate [cytosol]

2605. MAR09653
   dgpi_prot heparan sulfate [cytosol] <-> dgpi_prot heparan sulfate [extracellular]

2606. MAR09634
   ethanolamine-phosphate [endoplasmic reticulum] <-> ethanolamine-phosphate [cytosol]

2607. Transport of Ethanolamine Phosphate (MAR09827)
   ethanolamine-phosphate [extracellular] <-> ethanolamine-phosphate [cytosol]

2608. MAR09716
   deoxycholoyl-CoA [endoplasmic reticulum] -> deoxycholoyl-CoA [cytosol] Closed in the default model.

2609. MAR09724
   phosphatidate-LD-PC pool [endoplasmic reticulum] -> phosphatidate-LD-PC pool [cytosol] Closed in the default model.

2610. MAR09732
   glycophosphatidylinositol-(GPI)-anchored-protein-precursor [endoplasmic reticulum] <-> glycophosphatidylinositol-(GPI)-anchored-protein-precursor [cytosol]

2611. MAR09731
   glycophosphatidylinositol-(GPI)-anchored-protein-precursor [cytosol] <-> glycophosphatidylinositol-(GPI)-anchored-protein-precursor [extracellular]

2612. 10-Formyltetrahydrofolate Mitochondrial Transport via Diffusion (MAR00038)
   10-formyl-THF [cytosol] <-> 10-formyl-THF [mitochondria]
   Evidence: PMID 11375437

2613. 5-Hydroxy-L-Tryptophan Secretion via Secretory Vesicle (ATP Driven) (MAR00052), EC 1.13.11.52
   5-hydroxy-L-tryptophan [cytosol] + ATP [cytosol] + H2O [cytosol] -> 5-hydroxy-L-tryptophan [extracellular] + ADP [cytosol] + H+ [cytosol] + Pi [cytosol]
   Genes: SLC18A1 or SLC18A2
   Evidence: PMID 12827358, 15383652 Closed in the default model.

2614. Cholesterol Precursor Intracellular Transport (MAR00054)
   provitamin D3 [endoplasmic reticulum] -> provitamin D3 [cytosol] Closed in the default model.

2615. Transport of Cholesta-5, 7-Dien-3Beta-Ol, Active Transport (MAR09988), EC 3.1.1.4
   ATP [cytosol] + H2O [cytosol] + provitamin D3 [cytosol] -> ADP [cytosol] + H+ [cytosol] + Pi [cytosol] + provitamin D3 [extracellular] Closed in the default model.

2616. Transport of Cholesta-5, 7-Dien-3Beta-Ol, Diffusion (MAR09989), EC 3.1.1.4
   provitamin D3 [cytosol] <-> provitamin D3 [extracellular]

2617. Acetyl Coenzyme A Transport (MAR00057)
   acetyl-CoA [cytosol] <-> acetyl-CoA [endoplasmic reticulum]
   Genes: SLC33A1

2618. Fatty Acid Intracellular Transport (MAR00063)
   (7Z,10Z,13Z,16Z)-docosatetraenoyl-CoA [cytosol] <-> (7Z,10Z,13Z,16Z)-docosatetraenoyl-CoA [peroxisome]

2619. Adrenaline Secretion via Secretory Vesicle (ATP Driven) (MAR00065)
   adrenaline [cytosol] + ATP [cytosol] + H2O [cytosol] -> ADP [cytosol] + adrenaline [extracellular] + H+ [cytosol] + Pi [cytosol]
   Genes: SLC18A1 or SLC18A2
   Evidence: PMID 12827358, 15383652 Closed in the default model.

2620. V-Type ATPase, H+ Transporting, Lysosomal (MAR00080), EC 3.6.3.14
   ATP [cytosol] + H2O [cytosol] -> ADP [cytosol] + H+ [lysosome] + Pi [cytosol]
   Genes: ((ATP6V0A4 and ATP6V0E1 and ATP6V0B and ATP6V0D2 and ATP6V0C) or (ATP6V0E1 and ATP6V0B and ATP6V0D2 and ATP6V0A2 and ATP6V0C) or (ATP6V0A4 and ATP6V0E1 and ATP6V0B and ATP6V0D1 and ATP6V0C) or (ATP6V0A1 and ATP6V0E1 and ATP6V0B and ATP6V0D2 and ATP6V0C) or (ATP6V0A1 and ATP6V0E1 and ATP6V0B and ATP6V0D1 and ATP6V0C) or (TCIRG1 and ATP6V0E1 and ATP6V0B and ATP6V0D1 and ATP6V0C) or (ATP6V0E1 and ATP6V0B and ATP6V0D1 and ATP6V0A2 and ATP6V0C) or (TCIRG1 and ATP6V0E1 and ATP6V0B and ATP6V0D2 and ATP6V0C)) and ((ATP6V1H and ATP6V1D and ATP6V1A and ATP6V1F and ATP6V1G1 and ATP6V1B2 and ATP6V1C1 and ATP6V1E2) or (ATP6V1H and ATP6V1D and ATP6V1A and ATP6V1B1 and ATP6V1F and ATP6V1G1 and ATP6V1C1 and ATP6V1E2) or (ATP6V1H and ATP6V1D and ATP6V1A and ATP6V1F and ATP6V1G1 and ATP6V1C2 and ATP6V1B2 and ATP6V1E2) or (ATP6V1H and ATP6V1D and ATP6V1A and ATP6V1F and ATP6V1E1 and ATP6V1G1 and ATP6V1B2 and ATP6V1C1) or (ATP6V1H and ATP6V1D and ATP6V1A and ATP6V1B1 and ATP6V1F and ATP6V1E1 and ATP6V1G1 and ATP6V1C1) or (ATP6V1H and ATP6V1D and ATP6V1A and ATP6V1F and ATP6V1B2 and ATP6V1C1 and ATP6V1G2 and ATP6V1E2) or (ATP6V1H and ATP6V1D and ATP6V1A and ATP6V1F and ATP6V1C2 and ATP6V1B2 and ATP6V1G2 and ATP6V1E2) or (ATP6V1H and ATP6V1D and ATP6V1A and ATP6V1F and ATP6V1E1 and ATP6V1B2 and ATP6V1C1 and ATP6V1G2) or (ATP6V1H and ATP6V1D and ATP6V1A and ATP6V1B1 and ATP6V1F and ATP6V1E1 and ATP6V1G3 and ATP6V1C1) or (ATP6V1H and ATP6V1D and ATP6V1A and ATP6V1F and ATP6V1C2 and ATP6V1B2 and ATP6V1G3 and ATP6V1E2) or (ATP6V1H and ATP6V1D and ATP6V1A and ATP6V1B1 and ATP6V1F and ATP6V1E1 and ATP6V1C2 and ATP6V1G2) or (ATP6V1H and ATP6V1D and ATP6V1A and ATP6V1B1 and ATP6V1F and ATP6V1C2 and ATP6V1G2 and ATP6V1E2) or (ATP6V1H and ATP6V1D and ATP6V1A and ATP6V1B1 and ATP6V1F and ATP6V1E1 and ATP6V1C1 and ATP6V1G2) or (ATP6V1H and ATP6V1D and ATP6V1A and ATP6V1F and ATP6V1B2 and ATP6V1G3 and ATP6V1C1 and ATP6V1E2) or (ATP6V1H and ATP6V1D and ATP6V1A and ATP6V1F and ATP6V1E1 and ATP6V1B2 and ATP6V1G3 and ATP6V1C1) or (ATP6V1H and ATP6V1D and ATP6V1A and ATP6V1B1 and ATP6V1F and ATP6V1C1 and ATP6V1G2 and ATP6V1E2) or (ATP6V1H and ATP6V1D and ATP6V1A and ATP6V1B1 and ATP6V1F and ATP6V1G3 and ATP6V1C1 and ATP6V1E2) or (ATP6V1H and ATP6V1D and ATP6V1A and ATP6V1F and ATP6V1E1 and ATP6V1C2 and ATP6V1B2 and ATP6V1G3) or (ATP6V1H and ATP6V1D and ATP6V1A and ATP6V1F and ATP6V1E1 and ATP6V1C2 and ATP6V1B2 and ATP6V1G2) or (ATP6V1H and ATP6V1D and ATP6V1A and ATP6V1B1 and ATP6V1F and ATP6V1E1 and ATP6V1C2 and ATP6V1G3) or (ATP6V1H and ATP6V1D and ATP6V1A and ATP6V1B1 and ATP6V1F and ATP6V1C2 and ATP6V1G3 and ATP6V1E2) or (ATP6V1H and ATP6V1D and ATP6V1A and ATP6V1B1 and ATP6V1F and ATP6V1G1 and ATP6V1C2 and ATP6V1E2) or (ATP6V1H and ATP6V1D and ATP6V1A and ATP6V1B1 and ATP6V1F and ATP6V1E1 and ATP6V1G1 and ATP6V1C2) or (ATP6V1H and ATP6V1D and ATP6V1A and ATP6V1F and ATP6V1E1 and ATP6V1G1 and ATP6V1C2 and ATP6V1B2))
   Evidence: PMID 10224039, 12628346